Pyrimidine metabolism in an organism or community that the file does not name
Subsystem of iGD1575 (diCenzo-GC/Tn-Core), a genome-scale metabolic model of an organism or community that the file does not name. It holds 50 reactions and 40 genes.
The model file names no subsystems; reactions are grouped by the subsystem or pathway that their identifiers have in BiGG, VMH, KEGG or MetaCyc, so a group may be only a fragment of its pathway.

1. 5,6-Dihydrouracil:NADP+ oxidoreductase (rxn00720_c0), EC 1.3.1.2
   NADP + Hydrouracil <-> H+ + NADPH + Uracil  (cytosol)
   Genes: smc01815

2. UMP:pyrophosphate phosphoribosyltransferase (rxn00711_c0), EC 2.4.2.9
   PPi + UMP <-> Uracil + PRPP  (cytosol)
   Genes: smc04121

3. Uracil hydro-lyase (adding D-ribose 5-phosphate) (rxn00776_c0), EC 3.2.-.-, 4.2.1.70
   ribose-5-phosphate + Uracil -> H2O + Pseudouridine 5'-phosphate  (cytosol)
   Genes: smc01099 or smc00321

4. deoxyuridine:orthophosphate 2-deoxy-D-ribosyltransferase (rxn01799_c0), EC 2.4.2.1, 2.4.2.23, 2.4.2.3
   H+ + Phosphate + Deoxyuridine <-> deoxyribose-1-phosphate + Uracil  (cytosol)
   Genes: smc00850 or smc04123

5. Thymidine:orthophosphate deoxyribosyltransferase (rxn01146_c0), EC 2.4.2.2, 2.4.2.4
   H+ + Phosphate + Thymidine <-> deoxyribose-1-phosphate + Thymine  (cytosol)
   Genes: smc04122

6. 5,6-Dihydrothymine:NADP+ oxidoreductase (rxn01028_c0), EC 1.3.1.2
   NADP + Dihydrothymine <-> H+ + NADPH + Thymine  (cytosol)
   Genes: smc01815

7. Orotidine-5'-phosphate:pyrophosphate phosphoribosyltransferase (rxn01362_c0), EC 2.4.2.10
   PRPP + Orotate -> PPi + Orotidylic acid  (cytosol)
   Genes: smc02165

8. Orotidine-5'-phosphate carboxy-lyase (rxn00710_c0), EC 4.1.1.23
   H+ + Orotidylic acid -> CO2 + UMP  (cytosol)
   Genes: smc00412

9. Uridine 5'-monophosphate phosphohydrolase (rxn00708_c0), EC 3.1.3.5
   H2O + UMP -> H+ + Phosphate + Uridine  (cytosol)
   Genes: smc04018

10. ATP:nucleoside-phosphate phosphotransferase (rxn00119_c0), EC 2.7.4.14, 2.7.4.22, 2.7.4.4
   ATP + UMP <-> ADP + UDP  (cytosol)
   Genes: smc02099

11. 2',3'-Cyclic CMP 3'-nucleotidohydrolase (rxn02762_c0), EC 3.1.4.16
   H2O + 2',3'-Cyclic CMP -> 3'-CMP  (cytosol)
   Genes: smc04449

12. Cytosine aminohydrolase (rxn00717_c0), EC 3.5.4.1
   H+ + H2O + Cytosine -> NH3 + Uracil  (cytosol)
   Genes: smc02420 or smb20128 or sma2371

13. ATP:nucleoside-diphosphate phosphatransferase (rxn00117_c0), EC 2.7.4.6
   ATP + UDP <-> ADP + UTP  (cytosol)
   Genes: smc00595

14. UTP:ammonia ligase(ADP-forming) (rxn00410_c0), EC 6.3.4.2
   ATP + NH3 + UTP <-> 2 H+ + ADP + Phosphate + CTP  (cytosol)
   Genes: smc01025

15. ATP:nucleoside-diphosphate phosphatransferase (rxn00409_c0), EC 2.7.4.6
   ATP + CDP <-> ADP + CTP  (cytosol)
   Genes: smc00595

16. CTP aminohydrolase (rxn00407_c0), EC 3.5.4.13
   H+ + H2O + CTP -> NH3 + UTP  (cytosol)
   Genes: smc02218

17. UTP:ammonia ligase(ADP-forming) (rxn00412_c0), EC 6.3.4.2
   ATP + H2O + L-Glutamine + UTP -> 2 H+ + ADP + Phosphate + L-Glutamate + CTP  (cytosol)
   Genes: smc01025

18. 5,6-Dihydrouracil amidohydrolase (rxn01626_c0), EC 3.5.2.2
   H2O + Hydrouracil -> H+ + 3-Ureidopropanoate  (cytosol)
   Genes: smc01821

19. N-Carbamoyl-beta-alanine amidohydrolase (rxn00654_c0), EC 3.5.1.6
   2 H+ + H2O + 3-Ureidopropanoate -> CO2 + NH3 + beta-Alanine  (cytosol)
   Genes: smc01820

20. P1,P4-Bis(5'-nucleosyl)-tetraphosphate nucleotidohydrolase (rxn00714_c0), EC 3.6.1.17
   H2O + UppppU -> UMP + UTP  (cytosol)
   Genes: smc02106

21. ATP:CMP phosphotransferase (rxn01219_c0), EC 2.7.4.14, 2.7.4.25
   ATP + dCMP <-> ADP + dCDP  (cytosol)
   Genes: smc00334

22. ATP:nucleoside-diphosphate phosphatransferase (rxn01673_c0), EC 2.7.4.6
   ATP + dCDP <-> ADP + dCTP  (cytosol)
   Genes: smc00595

23. dCTP aminohydrolase (rxn01672_c0), EC 3.5.4.13
   H+ + H2O + dCTP <-> NH3 + dUTP  (cytosol)
   Genes: smc02218

24. ATP:nucleoside-diphosphate phosphatransferase (rxn01678_c0), EC 2.7.4.6
   ATP + dUDP <-> ADP + dUTP  (cytosol)
   Genes: smc00595

25. dUTP nucleotidohydrolase (rxn01519_c0), EC 3.6.1.19, 3.6.1.23
   H2O + dUTP -> PPi + dUMP  (cytosol)
   Genes: smc00461 or smc01051

26. ATP:deoxyuridine 5'-phosphotransferase (rxn01518_c0), EC 2.7.1.21
   ATP + Deoxyuridine <-> ADP + dUMP  (cytosol)
   Genes: smc02736

27. 5,10-Methylenetetrahydrofolate:dUMP C-methyltransferase (rxn01520_c0), EC 2.1.1.45
   dUMP + 5-10-Methylenetetrahydrofolate -> dTMP + Dihydrofolate  (cytosol)
   Genes: smc01444

28. ATP:thymidine 5'-phosphotransferase (rxn01143_c0), EC 2.7.1.21
   ATP + Thymidine <-> ADP + dTMP  (cytosol)
   Genes: smc02736

29. ATP:dTMP phosphotransferase (rxn01513_c0), EC 2.7.4.12, 2.7.4.13, 2.7.4.9
   ATP + dTMP <-> ADP + dTDP  (cytosol)
   Genes: smc01189

30. ATP:nucleoside-diphosphate phosphatransferase (rxn01512_c0), EC 2.7.4.6
   ATP + dTDP <-> ADP + TTP  (cytosol)
   Genes: smc00595

31. Thymidylate 5'-phosphohydrolase (rxn01145_c0), EC 3.1.3.35, 3.1.3.5
   H2O + dTMP -> H+ + Phosphate + Thymidine  (cytosol)
   Genes: smc04018

32. 5'-nucleotidase (dUMP) (rxn01521_c0), EC 3.1.3.5
   H2O + dUMP -> H+ + Phosphate + Deoxyuridine  (cytosol)
   Genes: smc04018 or smc02063

33. ATP:dTMP phosphotransferase (rxn01517_c0), EC 2.7.4.4, 2.7.4.9
   ATP + dUMP <-> ADP + dUDP  (cytosol)
   Genes: smc02099

34. (S)-Dihydroorotate:oxygen oxidoreductase (rxn01360_c0), EC 1.3.3.1, 1.3.98.1
   O2 + S-Dihydroorotate -> H2O2 + Orotate  (cytosol)
   Genes: smc02245

35. Cytidine-5'-monophosphate phosphohydrolase (rxn00363_c0), EC 3.1.3.5, 3.1.3.91
   H2O + CMP -> H+ + Phosphate + Cytidine  (cytosol)
   Genes: smc04018

36. Cytidine aminohydrolase (rxn01368_c0), EC 3.5.4.5
   H+ + H2O + Cytidine -> NH3 + Uridine  (cytosol)
   Genes: smc04124

37. ITP:cytidine 5'-phosphotransferase (rxn00707_c0), EC 2.7.1.48
   Cytidine + ITP <-> CMP + IDP  (cytosol)
   Genes: smc00334

38. ATP:CMP phosphotransferase (rxn00364_c0), EC 2.7.4.14, 2.7.4.25
   ATP + CMP <-> ADP + CDP  (cytosol)
   Genes: smc00334

39. Ribonucleotide reductase: CDP (rxn06076), EC 1.17.4.1
   trdrd + CDP -> H2O + trdox + dCDP  (cytosol)
   Genes: smc01237

40. TRDR (rxn05289_c0), EC 1.6.4.5, 1.8.1.9
   H+ + trdox + NADPH <-> trdrd + NADP  (cytosol)
   Genes: smc01224 or sma1890 or smc01159

41. Ribonucleotide reductase: UDP (rxn06075), EC 1.17.4.1
   trdrd + UDP -> H2O + trdox + dUDP  (cytosol)
   Genes: smc01237

42. 2',3'-Cyclic UMP 3'-nucleotidohydrolase (rxn02522_c0), EC 3.1.4.16
   H2O + 2',3'-Cyclic UMP -> 3'-UMP  (cytosol)
   Genes: smc04449

43. 5-Methylcytosine aminohydrolase (rxn01025_c0), EC 3.5.4.1
   H+ + H2O + 5-Methylcytosine -> NH3 + Thymine  (cytosol)
   Genes: smc02420 or smb20128 or sma2371

44. 2'-Deoxycytidine 5'-monophosphate phosphohydrolase (rxn01218_c0), EC 3.1.3.-, 3.1.3.5
   H2O + dCMP -> H+ + Phosphate + Deoxycytidine  (cytosol)
   Genes: smc04018

45. Deoxycytidine aminohydrolase (rxn01800_c0), EC 3.5.4.14, 3.5.4.5
   H+ + H2O + Deoxycytidine -> NH3 + Deoxyuridine  (cytosol)
   Genes: smc04124

46. (S)-Dihydroorotate amidohydrolase (rxn01465_c0), EC 3.5.2.3
   H2O + S-Dihydroorotate <-> H+ + N-Carbamoyl-L-aspartate  (cytosol)
   Genes: smc01361 or smc02166

47. Carbon-dioxide:L-glutamine amido-ligase (ADP-forming, (rxn00414_c0), EC 6.3.5.5
   2 ATP + H2O + H2CO3 + L-Glutamine -> H+ + 2 ADP + Phosphate + L-Glutamate + Carbamoylphosphate  (cytosol)
   Genes: smc01569 and (smb21227 or smc01215)

48. Carbamoyl-phosphate:L-aspartate carbamoyltransferase (rxn01018_c0), EC 2.1.3.2
   L-Aspartate + Carbamoylphosphate -> 2 H+ + Phosphate + N-Carbamoyl-L-aspartate  (cytosol)
   Genes: smc01360

49. 5,6-Dihydrothymine amidohydrolase (rxn02190_c0), EC 3.5.2.2
   H2O + Dihydrothymine -> H+ + 3-Ureidoisobutyrate  (cytosol)
   Genes: smc01821

50. 3-Ureidoisobutyrate amidohydrolase (rxn03188_c0), EC 3.5.1.6
   2 H+ + H2O + 3-Ureidoisobutyrate -> CO2 + NH3 + 3-Aminoisobutanoate  (cytosol)
   Genes: smc01820